De Novo Triacylglycerol Biosynthesis TG(14:0/16:1(9Z)/15:0) (SMP0151134, PW152803)

Organism: Bos taurus
Category: Metabolite Pathway / Metabolic
Propagated by homology from SMP0016411

Summary
A triglyceride (TG, triacylglycerol, TAG, or triacylglyceride) is an ester derived from glycerol and three fatty acids. Triglycerides are the main constituents of body fat in humans and other animals, as well as vegetable fat. They are also present in the blood to enable the bidirectional transference of adipose fat and blood glucose from the liver, and are a major component of human skin oils. (Wikipedia) De novo biosynthesis of triglycerides is also known as the phosphatidic acid pathway, and it is mainly associated with the liver and adipose tissue. All membrane-localized enzymes are coloured dark green in the image. First, dihydroxyacetone phosphate (or glycerone phosphate) from glycolysis is used by the cytosolic enzyme glycerol-3-phosphate dehydrogenase [NAD(+)] to synthesize sn-glycerol 3-phosphate. Second, the mitochondrial outer membrane enzyme glycerol-3-phosphate acyltransferase esterifies an acyl-group to the sn-1 position of sn-glycerol 3-phosphate to form 1-acyl-sn-glycerol 3-phosphate (lysophosphatidic acid or LPA). The next three steps are localized to the endoplasmic reticulum membrane. The enzyme 1-acyl-sn-glycerol-3-phosphate acyltransferase converts LPA into phosphatidic acid (1,2-diacyl-sn-glycerol 3-phosphate) by esterifying an acyl-group to the sn-2 position of the glycerol backbone. Next, magnesium-dependent phosphatidate phosphatase catalyzes the conversion of phosphatidic acid into diacylglycerol. Last, the enzyme diacylglycerol O-acyltransferase synthesizes triacylglycerol from diacylglycerol and a fatty acyl-CoA.

Reactions among these elements
1. Dihydroxyacetone phosphate + NADH => Glycerol 3-phosphate + NAD; enzyme: Glycerol-3-phosphate dehydrogenase [NAD(+)], cytoplasmic (GPD1)
2. Tetradecanoyl-CoA  + Glycerol 3-phosphate => Coenzyme A + LysoPA(14:0/0:0); enzyme: Glycerol-3-phosphate acyltransferase (GNPAT), glycerol-3-phosphate acyltransferase
3. LysoPA(14:0/0:0) + Palmitoleyl-CoA => Coenzyme A + PA(14:0/16:1(9Z)); enzyme: 1-Acyl-sn-glycerol-3-phosphate acyltransferase (AGPAT1)
4. PA(14:0/16:1(9Z)) + Water => DG(14:0/16:1(9Z)/0:0) + Phosphate; enzyme: Phosphatidate phosphatase
5. DG(14:0/16:1(9Z)/0:0) + Pentadecanoyl-CoA => TG(14:0/16:1(9Z)/15:0) + Coenzyme A; enzyme: Diacylglycerol O-acyltransferase

Proteins
Glycerol-3-phosphate dehydrogenase [NAD(+)], cytoplasmic (GPD1, Q5EA88)

Metabolites
Coenzyme A; DG(14:0/16:1(9Z)/0:0); Dihydroxyacetone phosphate; Glycerol 3-phosphate; Hydrogen Ion; LysoPA(14:0/0:0); NAD; NADH; PA(14:0/16:1(9Z)); Palmitoleyl-CoA; Pentadecanoyl-CoA; Phosphate; Tetradecanoyl-CoA ; TG(14:0/16:1(9Z)/15:0); Water

References
PMID 16305752, PMID 16276094, PMID 11860120, PMID 19393038, PMID 11827942, PMID 12077321